Histidine metabolism in Faecalicoccus pleomorphus (metagenomic species pangenome msp_0831)
Subsystem of Gut microbiome atlas model msp_0831, a genome-scale metabolic model of Faecalicoccus pleomorphus (metagenomic species pangenome msp_0831). It holds 11 reactions.
The model file names no subsystems; reactions are grouped by the subsystem or pathway that their identifiers have in BiGG, VMH, KEGG or MetaCyc, so a group may be only a fragment of its pathway.

- ATP + PRPP -> PPi + Phosphoribosyl-ATP in the cytosol. 1-(5-Phospho-D-ribosyl)-ATP:pyrophosphate phosphoribosyl-transferase (EC 2.4.2.17), no gene assigned.
- H2O + Phosphoribosyl-ATP -> PPi + Phosphoribosyl-AMP in the cytosol. Phosphoribosyl-ATP pyrophosphohydrolase (EC 3.6.1.31), no gene assigned.
- H2O + Phosphoribosyl-AMP <-> phosphoribosylformiminoaicar-phosphate in the cytosol. 1-(5-phospho-D-ribosyl)-AMP 1,6-hydrolase (EC 3.5.4.19), no gene assigned.
- phosphoribosylformiminoaicar-phosphate <-> phosphoribulosylformimino-AICAR-phosphate in the cytosol. N-(5'-Phospho-D-ribosylformimino)-5-amino-1- (EC 5.3.1.16), no gene assigned.
- L-Glutamine + phosphoribulosylformimino-AICAR-phosphate -> L-Glutamate + H+ + D-erythro-imidazol-glycerol-phosphate + AICAR in the cytosol. Imidazole-glycerol-3-phosphate synthase (EC 2.4.2.-, 4.1.3.-, 4.3.2.10), no gene assigned.
- 2-Oxoglutarate + L-histidinol-phosphate <-> L-Glutamate + imidazole acetol-phosphate in the cytosol. 5-Amino-2-oxopentanoate:2-oxoglutarate aminotransferase (EC 2.6.1.9), no gene assigned.
- D-erythro-imidazol-glycerol-phosphate -> H2O + imidazole acetol-phosphate in the cytosol. D-erythro-1-(Imidazol-4-yl)glycerol 3-phosphate hydro-lyase (EC 4.2.1.19), no gene assigned.
- H2O + NAD + L-Histidinal -> NADH + 2 H+ + L-Histidine in the cytosol. L-Histidinal:NAD+ oxidoreductase (EC 1.1.1.23), no gene assigned.
- NADH + H+ + L-Histidinal -> NAD + L-Histidinol in the cytosol. L-Histidinol:NAD+ oxidoreductase (EC 1.1.1.23), no gene assigned.
- H2O + L-histidinol-phosphate -> Phosphate + H+ + L-Histidinol in the cytosol. L-Histidinol-phosphate phosphohydrolase (EC 3.1.3.15), no gene assigned.
- H2O + NAD + Imidazole acetaldehyde -> NADH + 2 H+ + 4-Imidazoleacetate in the cytosol. Imidazole acetaldehyde:NAD+ oxidoreductase (EC 1.2.1.3), no gene assigned.